EMBL GEMs Propionibacterium acnes KPA171202: Murein Recycling
Organism: Propionibacterium acnes KPA171202
10 reactions and 2 genes.
The model file names no subsystems; reactions are grouped by the subsystem or pathway that their identifiers have in BiGG, VMH, KEGG or MetaCyc, so a group may be only a fragment of its pathway.

1. Murein D,D-endopeptidase (murein4px4p) (periplasm)
   H2O + Two disacharide linked murein units, tetrapeptide corsslinked tetrapeptide (A2pm->D-ala) (middle of chain) -> Two linked disacharide tetrapeptide murein units (uncrosslinked, middle of chain)  (periplasm)
   Genes: WP_002531210.1

2. Murein lytic transglycosylase (murein4p4p) (periplasm)
   Two linked disacharide tetrapeptide murein units (uncrosslinked, middle of chain) -> 2 N-Acetyl-D-glucosamine(anhydrous)N-Acetylmuramyl-tetrapeptide  (periplasm)

3. N-Acetyl-D-glucosamine(anhydrous)N-Acetylmuramyl-tetrapeptide amidase (periplasm)
   N-Acetyl-D-glucosamine(anhydrous)N-Acetylmuramyl-tetrapeptide + H2O -> L-alanine-D-glutamate-meso-2,6-diaminoheptanedioate-D-alanine + N-Acetyl-D-glucosamine(anhydrous)N-Acetylmuramic acid  (periplasm)

4. Murein lytic transglycosylase (murein4p3p) (periplasm)
   Two linked disacharide tetrapeptide and tripeptide murein units (uncrosslinked, middle of chain) -> N-Acetyl-D-glucosamine(anhydrous)N-Acetylmuramyl-tripeptide + N-Acetyl-D-glucosamine(anhydrous)N-Acetylmuramyl-tetrapeptide  (periplasm)

5. GlcNAc-anhMurNAc tripeptide transport in via proton symport (periplasm)
   N-Acetyl-D-glucosamine(anhydrous)N-Acetylmuramyl-tripeptide [periplasm] + H+ [periplasm] -> N-Acetyl-D-glucosamine(anhydrous)N-Acetylmuramyl-tripeptide [cytosol] + H+ [cytosol]

6. N-Acetyl-D-glucosamine(anhydrous)N-Acetylmuramyl-tripeptide beta -1,4-N-acetylglucosaminidase
   N-Acetyl-D-glucosamine(anhydrous)N-Acetylmuramyl-tripeptide + H2O -> N-Acetyl-D-glucosamine + 1,6-anhydrous-N-Acetylmuramyl-tripeptide  (cytosol)
   Genes: WP_041444232.1

7. N-acetylglucosamine kinase, EC 2.7.1.59
   N-Acetyl-D-glucosamine + ATP -> N-Acetyl-D-glucosamine 6-phosphate + ADP + H+  (cytosol)

8. Anhydrous-N-Acetylmuramyl-tripeptide amidase
   1,6-anhydrous-N-Acetylmuramyl-tripeptide + H2O -> L-alanine-D-glutamate-meso-2,6-diaminoheptanedioate + 1,6-anhydrous-N-Acetylmuramate  (cytosol)

9. UDP-N-acetylmuramate:L-alanyl-gamma-D-glutamyl-meso-diaminopimelate ligase
   L-alanine-D-glutamate-meso-2,6-diaminoheptanedioate + ATP + UDP-N-acetylmuramate -> ADP + H+ + Phosphate + UDP-N-acetylmuramoyl-L-alanyl-D-gamma-glutamyl-meso-2,6-diaminopimelate  (cytosol)

10. 1,6-anhydrous-N-Acetylmuramate kinase
   1,6-anhydrous-N-Acetylmuramate + ATP + H2O -> N-acetylmuramate 6-phosphate + ADP + H+  (cytosol)

Genes: WP_041444232.1, WP_002531210.1